Exchange/demand reaction in Streptococcus sanguinis ATCC 49296
Subsystem of AGORA2 Streptococcus sanguinis ATCC 49296, a genome-scale metabolic model of Streptococcus sanguinis ATCC 49296, version 2.01. It holds 134 reactions and 127 genes.

- ATP + Water => ADP + proton + hydrogenphosphate in the cytosol. Demand for ATP, Cytosolic, no gene assigned.
- => DNA replication in the cytosol. DNA replication, encoded by HMPREF8578_RS09660 and HMPREF8578_RS06910 and unknown gene and HMPREF8578_RS08375 and HMPREF8578_RS02670 and HMPREF8578_RS10235 and (HMPREF8578_RS05695 or WP_000609582.1 or WP_000609595.1 or WP_000282462.1 or HMPREF8578_RS11110) and HMPREF8578_RS08765 and (HMPREF8578_RS08280 or HMPREF8578_RS09785) and (HMPREF8578_RS11675 or HMPREF8578_RS03710) and HMPREF8578_RS10205 and (WP_000105290.1 or HMPREF8578_RS02665) and HMPREF8578_RS04545 and HMPREF8578_RS09965 and (HMPREF8578_RS10140 or WP_001154049.1) and unknown gene and HMPREF8578_RS10260 and HMPREF8578_RS10150 and (WP_000179676.1 or HMPREF8578_RS10040) and (WP_000227879.1 or HMPREF8578_RS08710) and (WP_025168831.1 or WP_000134076.1 or HMPREF8578_RS07930) and HMPREF8578_RS04550 and HMPREF8578_RS10465.
- => Protein biosynthesis in the cytosol. Protein biosynthesis, encoded by HMPREF8578_RS03840 and HMPREF8578_RS03015 and HMPREF8578_RS05535 and HMPREF8578_RS05490 and HMPREF8578_RS05505 and HMPREF8578_RS05415 and HMPREF8578_RS04620 and HMPREF8578_RS04030 and HMPREF8578_RS07205 and HMPREF8578_RS07960 and unknown gene and HMPREF8578_RS10335 and HMPREF8578_RS06195 and HMPREF8578_RS05410 and HMPREF8578_RS07095 and HMPREF8578_RS05450 and HMPREF8578_RS11345 and (HMPREF8578_RS06915 or WP_000163663.1) and HMPREF8578_RS11125 and HMPREF8578_RS04130 and HMPREF8578_RS03225 and HMPREF8578_RS04695 and HMPREF8578_RS08335 and HMPREF8578_RS05440 and HMPREF8578_RS05485 and HMPREF8578_RS0102205 and HMPREF8578_RS05495 and HMPREF8578_RS05570 and HMPREF8578_RS08270 and HMPREF8578_RS06725 and HMPREF8578_RS08470 and HMPREF8578_RS05420 and (HMPREF8578_RS04505 or WP_001205568.1) and HMPREF8578_RS05530 and HMPREF8578_RS08235 and HMPREF8578_RS08465 and HMPREF8578_RS10495 and HMPREF8578_RS08325 and HMPREF8578_RS05460 and HMPREF8578_RS08960 and (HMPREF8578_RS08635 or HMPREF8578_RS04035 or HMPREF8578_RS03385) and HMPREF8578_RS11115 and HMPREF8578_RS10635 and HMPREF8578_RS02415 and HMPREF8578_RS07965 and HMPREF8578_RS03010 and HMPREF8578_RS05550 and HMPREF8578_RS05465 and HMPREF8578_RS03980 and HMPREF8578_RS02990 and HMPREF8578_RS05500 and HMPREF8578_RS03995 and HMPREF8578_RS10785 and HMPREF8578_RS05445 and HMPREF8578_RS05425 and HMPREF8578_RS03915 and HMPREF8578_RS06245 and HMPREF8578_RS05210 and HMPREF8578_RS06250 and HMPREF8578_RS10425 and HMPREF8578_RS05480 and HMPREF8578_RS05430 and HMPREF8578_RS05540 and HMPREF8578_RS05435 and HMPREF8578_RS06730 and HMPREF8578_RS02995 and HMPREF8578_RS07350 and HMPREF8578_RS05510 and HMPREF8578_RS06605 and HMPREF8578_RS05470 and HMPREF8578_RS11105 and HMPREF8578_RS10500 and HMPREF8578_RS10320 and HMPREF8578_RS05455 and HMPREF8578_RS11385 and HMPREF8578_RS05475 and HMPREF8578_RS04745.
- => RNA transcription in the cytosol. RNA transcription, encoded by HMPREF8578_RS09710 and HMPREF8578_RS11190 and HMPREF8578_RS10385 and (WP_000661472.1 or HMPREF8578_RS09970) and HMPREF8578_RS09705 and unknown genes and HMPREF8578_RS02490 and (WP_000201892.1 or HMPREF8578_RS08715) and HMPREF8578_RS05950 and HMPREF8578_RS05955 and HMPREF8578_RS05545 and (HMPREF8578_RS03445 or WP_000748120.1).
Boundary reactions, cytosol, leaves the system: 2-(Hydroxymethyl)phenol; 4-Hydroxy-benzyl alcohol; 5-deoxyribose; Hydroquinone; Sodium; teichuronic acid (GlcA + GalNac, 45 repeating unit).
Boundary reactions, cytosol, both ways: 4,5-dihydroxy-2,3-pentanedione; Produced biomass; Peptidoglycan polymer (n-1 subunits).
Boundary reactions, extracellular space, both ways: 1,2-Diacyl-sn-glycerol (dioctadecanoyl, n-C18:0); meso-2,6-Diaminoheptanedioate; 4-Amino-5-hydroxymethyl-2-methylpyrimidine; 7-Aminoclonazepam; chenodeoxycholate; Acetate; Acetaldehyde; N-acetyl-D-glucosamine; N-acetylneuraminate; Adenosylcobalamin; L-alanyl-L-aspartate; L-alanyl-L-glutamine; L-alanyl-L-glutamate; L-alanylglycine; L-alanyl-L-histidine; L-alanyl-L-leucine; L-alanyl-L-threonine; 7-Amino Nitrozepam; L-arabinose; Arbutin; L-arginine; Biotin; calcium(2+); Cob(I)alamin; Cob(II)alamin; Cadmium; L-cysteinylglycine; Chloramphenicol; Cholate; Chloride; Carbon dioxide; Co2+; Cu2+; L-cysteine; Clonazepam; deoxycholic acid; Gemcitabine; 2,2-Difluorodeoxyuridine; glycochenodeoxycholate; Dephospho-CoA; Ethanol; Fe3+; Folate; Formate; D-Fructose; D-Galactose; galactitol; D-Glucosamine; glycocholate; D-glucose; L-glutamine; Glycine; Glycyl-L-asparagine; Glycyl-L-aspartate; glycine betaine; Gly-Cys; Glycyl-L-glutamine; Glycyl-L-glutamate; Glycylleucine; Glycyl-L-methionine; Glycylphenylalanine; Glycylproline; Glycyl-L-tyrosine; proton; Water; Hydrogen peroxide; Hg2+; L-histidine; L-isoleucine; potassium; L-lactate; Lactulose; Lactose; L-leucine; Maltose; Maltohexaose; maltotriose; D-Mannose; mannotriose (beta-1,4); D-Methionine; L-methionine; L-methionyl-L-alanine; L-methionine-R-sulfoxide; L-Methionine Sulfoxide; magnesium; Mn2+; D-Mannitol; Menaquinone 8; Sodium; Nicotinate; Nitrosochloramphenicol; Ammonium; NMN; Nitrazepam, Benzalin, Neozepam; O2; Lead; Protoheme; hydrogenphosphate; (R)-Pantothenate; L-proline; Putrescine; Pyridoxine; Riboflavin; Salicin; D-glucitol; Siroheme; sulfate; Spermidine; Stachyose; Succinate; Sucrose; Taurine; taurocholate; taurochenodeoxycholate; Taurodeoxycholic acid; Thiamin; Trehalose; uracil; L-valine; Xanthine; Zinc.